One subsystem of AGORA2 Salmonella enterica subsp enterica serovar Typhimurium str T000240, a genome-scale metabolic model of Salmonella enterica subsp enterica serovar Typhimurium str T000240, version 2.01: 24 reactions and 26 genes.

reaction | equation | compartment | EC | gene rule | PMID
Amylomaltase (maltotriose) | Maltose + maltotriose -> D-glucose + Maltotetraose | cytosol | 2.4.1.25 | AX02_RS22815 | -
beta-glucosidase (methyl-alpha-D-glucoside) | H2O + alpha-Methyl-D-glucoside <-> D-glucose + methanol | cytosol | 3.2.1.21 | WP_000871560.1 or AX02_RS24205 | -
beta-glucosidase | H2O + beta-Methylglucoside <-> D-glucose + methanol | cytosol | 3.2.1.21 | AX02_RS24205 or WP_000871560.1 | -
Sucrose:sucrose 1F-beta-D-fructosyltransferase | 2 Sucrose <-> 1F-beta-D-Fructosylsucrose + D-glucose | cytosol | - | WP_000191399.1 or AX02_RS08920 | -
Amylomaltase (maltotetraose) | Maltose + Maltotetraose -> D-glucose + maltopentaose | cytosol | 2.4.1.25 | AX02_RS22815 | -
Amylomaltase (maltopentaose) | Maltose + maltopentaose -> D-glucose + Maltohexaose | cytosol | 2.4.1.25 | AX02_RS22815 | -
Amylomaltase (maltohexaose) | Maltose + Maltohexaose -> D-glucose + maltoheptaose | cytosol | 2.4.1.25 | AX02_RS22815 | -
Maltodextrin phosphorylase (maltoheptaose) | maltoheptaose + phosphate <-> D-Glucose 1-phosphate + Maltohexaose | cytosol | 2.4.1.1 | WP_000082246.1 or AX02_RS22820 | -
3 phospho D glyceroyl phosphate alpha D glucose 1 phosphate 6 phosphotransferase | 3-Phospho-D-glyceroyl phosphate + D-Glucose 1-phosphate <-> 3-Phospho-D-glycerate + Alpha-D-Glucose 1,6-bisphosphate | cytosol | - | AX02_RS00960 | -
Glucose-1-phosphate cytidylyltransferase (EC 2.7.7.33) | CTP + D-Glucose 1-phosphate + H+ <-> CDPglucose + Diphosphate | cytosol | 2.7.7.33 | WP_000648784.1 or AX02_RS15165 | -
Maltodextrin phosphorylase (maltopentaose) | maltopentaose + phosphate <-> D-Glucose 1-phosphate + Maltotetraose | cytosol | 2.4.1.1 | WP_000082246.1 or AX02_RS22820 | -
Maltodextrin phosphorylase (maltohexaose) | Maltohexaose + phosphate <-> D-Glucose 1-phosphate + maltopentaose | cytosol | 2.4.1.1 | AX02_RS22820 or WP_000082246.1 | -
1,4-beta-D-Glucan glucohydrolase | cellobiose + H2O -> 2 D-glucose | cytosol | 3.2.1.21 | WP_000871560.1 or AX02_RS24205 | -
beta-glucoside kinase, cellobiose kinase | ATP + cellobiose -> 6-Phospho-beta-D-glucosyl-(1,4)-D-glucose + ADP + H+ | cytosol | - | AX02_RS10055 or WP_001257342.1 | -
glycogen synthase (ADPGlc) | ADP alpha-D-glucoside(2-) -> ADP + Glycogen + H+ | cytosol | 2.4.1.21 | AX02_RS22920 | -
glycogen phosphorylase | Glycogen + phosphate -> D-Glucose 1-phosphate | cytosol | - | (WP_000082246.1 or AX02_RS22820) or (AX02_RS22915 or WP_000993428.1) | -
Alpha-Glucosidase | H2O + Maltose -> 2 D-glucose | cytosol | 3.2.1.20 | WP_001087041.1 or AX02_RS05905 | -
maltose-6-phosphate hydrolase | H2O + Maltose 6-phosphate -> D-Glucose 6-phosphate + D-glucose | cytosol | 3.2.1.122 | - | -
alpha,alpha-trehalose-phosphate synthase (UDP-forming) | D-Glucose 6-phosphate + UDPglucose -> H+ + alpha,alpha-Trehalose 6-phosphate + UDP | cytosol | 2.4.1.15 | AX02_RS13985 | -
trehalose-6-phosphate hydrolase | H2O + alpha,alpha-Trehalose 6-phosphate -> D-Glucose 6-phosphate + D-glucose | cytosol | 3.2.1.93 | AX02_RS02980 | -
trehalose-phosphatase | H2O + alpha,alpha-Trehalose 6-phosphate -> phosphate + Trehalose | cytosol | 3.1.3.12 | AX02_RS13990 | -
Alpha, Alpha-Trehalase | H2O + Trehalose -> 2 D-glucose | cytosol | 3.2.1.28 | (AX02_RS13235 or WP_000934257.1) or AX02_RS23265 | -
maltose O-acetyltransferase | Acetyl-CoA + Maltose <-> Acetyl-maltose + CoA | cytosol | 2.3.1.79 | AX02_RS06290 or WP_001278792.1 | -
UDPglucose Pyrophosphohydrolase | H2O + UDPglucose -> D-Glucose 1-phosphate + 2 H+ + UMP | cytosol | 3.6.1.45, 3.6.1.8, 3.6.1.9 | AX02_RS06415 | -

Subsystem: Starch and sucrose metabolism